Valine, leucine, and isoleucine metabolism in Bacteroides finegoldii DSM 17565
Subsystem of AGORA2 Bacteroides finegoldii DSM 17565, a genome-scale metabolic model of Bacteroides finegoldii DSM 17565, version 2.01. It holds 24 reactions and 15 genes.

- (R)-2,3-Dihydroxy-3-methylbutanoate -> 3-methyl-2-oxobutanoate + Water in the cytosol. dihydroxy-acid dehydratase (2,3-dihydroxy-3-methylbutanoate) (EC 4.2.1.9), encoded by 483215.6.1552.peg.
- 3-Carboxy-3-hydroxy-4-methylpentanoate + Coenzyme A + proton <-> 3-methyl-2-oxobutanoate + Acetyl-CoA + Water in the cytosol. 3-methyl-2-oxobutanoate synthase (EC 2.3.3.13, 4.1.3.12), encoded by 483215.6.437.peg.
- 2-Oxoglutarate + L-valine <-> 3-methyl-2-oxobutanoate + L-glutamate in the cytosol. Valine Transaminase (EC 2.6.1.42, 2.6.1.6), encoded by 483215.6.752_18.peg.
- 2-Oxoglutarate + L-isoleucine <-> 3-methyl-2-oxopentanoate + L-glutamate in the cytosol. Isoleucine Transaminase (EC 2.6.1.42), encoded by 483215.6.752_18.peg.
- 2-Oxoglutarate + L-leucine <-> 4-methyl-2-oxopentanoate + L-glutamate in the cytosol. Leucine Transaminase (EC 2.6.1.42, 2.6.1.6, 2.6.1.67), encoded by 483215.6.752_18.peg.
- Acetyl-CoA + Water + Pyruvate -> (R)-2-Methylmalate + Coenzyme A + proton in the cytosol. citramalate synthase, encoded by 483215.6.434.peg.
- D-erythro-3-Methylmalate + Nicotinamide adenine dinucleotide -> 2-Oxobutanoate + Carbon dioxide + Nicotinamide adenine dinucleotide - reduced in the cytosol. (2R,3S)-3-methylmalate:NAD+ oxidoreductase, encoded by 483215.6.433.peg.
- 2-Oxobutanoate + Hydroxy ethyl Thiamin diphosphate <-> (S)-2-Aceto-2-hydroxybutanoate + Thiamine diphosphate in the cytosol. (S)-2-Aceto-2-hydroxybutanoate pyruvate-lyase (carboxylating) (EC 2.2.1.6), encoded by 483215.6.1550_7.peg or 483215.6.1551_6.peg.
- (S)-2-Aceto-2-hydroxybutanoate <-> (R)-3-Hydroxy-3-methyl-2-oxopentanoate in the cytosol. (S)-2-Aceto-2-hydroxybutanoate isomerase (EC 1.1.1.86, 5.4.99.3), encoded by 483215.6.peg.1547.
- (R)-2,3-Dihydroxy-3-methylpentanoate + Nicotinamide adenine dinucleotide phosphate <-> (R)-3-Hydroxy-3-methyl-2-oxopentanoate + proton + Nicotinamide adenine dinucleotide phosphate - reduced in the cytosol. (R)-2,3-Dihydroxy-3-methylpentanoate:NADP+ oxidoreductase (EC 1.1.1.86), encoded by 483215.6.peg.1547.
- (S)-2-Aceto-2-hydroxybutanoate + proton + Nicotinamide adenine dinucleotide phosphate - reduced <-> (R)-2,3-Dihydroxy-3-methylpentanoate + Nicotinamide adenine dinucleotide phosphate in the cytosol. ketol-acid reductoisomerase (2-Acetolactate) (EC 1.1.1.86), encoded by 483215.6.1547.peg.
- (R)-2,3-Dihydroxy-3-methylpentanoate -> 3-methyl-2-oxopentanoate + Water in the cytosol. Dihydroxy-acid dehydratase (2,3-dihydroxy-3-methylpentanoate) (EC 4.2.1.9), encoded by 483215.6.1552.peg.
- proton + Pyruvate + Thiamine diphosphate -> Carbon dioxide + Hydroxy ethyl Thiamin diphosphate in the cytosol. pyruvatethiamin diphosphate acetaldehydetransferase (EC 2.2.1.6), encoded by 483215.6.peg.1550 and 483215.6.peg.1551.
- (S)-2-Acetolactate + Thiamine diphosphate <-> Hydroxy ethyl Thiamin diphosphate + Pyruvate in the cytosol. 2-Acetolactate pyruvate-lyase (carboxylating) (EC 2.2.1.6), encoded by 483215.6.1550_7.peg or 483215.6.1551_6.peg.
- 3-Carboxy-2-hydroxy-4-methylpentanoate + Nicotinamide adenine dinucleotide <-> 3-Carboxy-4-methyl-2-oxopentanoate + proton + Nicotinamide adenine dinucleotide - reduced in the cytosol. 3-isopropylmalate dehydrogenase (EC 1.1.1.85), encoded by 483215.6.433.peg.
- 3-Carboxy-4-methyl-2-oxopentanoate + proton -> 4-methyl-2-oxopentanoate + Carbon dioxide in the cytosol. 2-Oxo-4-methyl-3-carboxypentanoate decarboxylation (EC 1.1.1.85), no gene assigned.
- 3-Carboxy-2-hydroxy-4-methylpentanoate <-> 2-Isopropylmaleate + Water in the cytosol. 3-isopropylmalate dehydratase (EC 4.2.1.33), encoded by 483215.6.435_16.peg or 483215.6.436_15.peg.
- 2-Isopropylmaleate + Water <-> 3-Carboxy-3-hydroxy-4-methylpentanoate in the cytosol. 2-isopropylmalate hydratase (EC 4.2.1.33), encoded by 483215.6.435_16.peg or 483215.6.436_15.peg.
- (R)-2,3-Dihydroxy-3-methylbutanoate + Nicotinamide adenine dinucleotide phosphate <-> (S)-2-Acetolactate + proton + Nicotinamide adenine dinucleotide phosphate - reduced in the cytosol. ketol-acid reductoisomerase (2,3-dihydroxy-3-methylbutanoate) (EC 1.1.1.86), encoded by 483215.6.1547.peg.
- (S)-2-Acetolactate <-> 2-Oxo-3-hydroxyisovalerate in the cytosol. (S)-2-Acetolactate isomerase (EC 5.4.99.3, 1.1.1.86), encoded by 483215.6.1547.peg.
- (R)-2,3-Dihydroxy-3-methylbutanoate + Nicotinamide adenine dinucleotide phosphate <-> 2-Oxo-3-hydroxyisovalerate + proton + Nicotinamide adenine dinucleotide phosphate - reduced in the cytosol. ketol-acid reductoisomerase (2,3-dihydroxy-3-methylbutanoate) (EC 1.1.1.86), encoded by 483215.6.1547.peg.
- 2 Water + 3 L-leucine -> Carbon dioxide + 2 Isocaproate + Isovalerate, 3-Methylbutanoate + 3 Ammonium in the cytosol. Leucine oxidation by gut bacteria, no gene assigned.
- proton + (S)-methylmalonyl-CoA(5-) -> Carbon dioxide + Propanoyl-CoA in the cytosol. Methylmalonyl Coenzyme A Decarboxylase (EC 4.1.1.9), encoded by 483215.6.peg.3374 and 483215.6.peg.3377.
- 4 Water + 5 L-valine -> Carbon dioxide + proton + 6 Isobutyrate, 2-Methylpropanoate + 5 Ammonium in the cytosol. Valine oxidation by gut bacteria, no gene assigned.

Genes: 483215.6.peg.1547, 483215.6.437.peg, 483215.6.1550_7.peg, 483215.6.1551_6.peg, 483215.6.peg.1550, 483215.6.peg.1551, 483215.6.1547.peg, 483215.6.434.peg, 483215.6.1552.peg, 483215.6.752_18.peg, 483215.6.433.peg, 483215.6.435_16.peg, 483215.6.436_15.peg, 483215.6.peg.3374, 483215.6.peg.3377